Atrazine degradation in Clostridioides difficile 630
Subsystem of Clostridium difficile 630 (csbl/Jenior_CdifficileGENRE_2021), a genome-scale metabolic model of Clostridioides difficile 630. It holds 4 reactions and 4 genes.
The model file names no subsystems; reactions are grouped by the subsystem or pathway that their identifiers have in BiGG, VMH, KEGG or MetaCyc, so a group may be only a fragment of its pathway.

- H2O + H+ + Cyromazine ⇌ NH3 + N-Cyclopropylammeline in the cytosol. rxn04779 (EC 3.5.4.-), encoded by 272563.8.peg.1994 or 272563.8.peg.3642.
- H2O + H+ + N-Cyclopropylammeline ⇌ NH3 + N-Cyclopropylammelide in the cytosol. rxn04780 (EC 3.5.4.-), encoded by 272563.8.peg.1994 or 272563.8.peg.3642.
- H2O + H+ + N-Cyclopropylammelide ⇌ Cyanuric acid + Cyclopropylamine in the cytosol. rxn04781 (EC 3.5.4.-), encoded by 272563.8.peg.1994 or 272563.8.peg.3642.
- H2O + Biuret ⇌ NH3 + Allophanate in the cytosol. biuret amidohydrolase (EC 3.5.1.84), encoded by 272563.8.peg.1842 or 272563.8.peg.2709.

Genes: 272563.8.peg.1994, 272563.8.peg.3642, 272563.8.peg.1842, 272563.8.peg.2709